Glycerophospholipid metabolism in Bacteroidales bacterium UBA2930
Subsystem of 1950469.0 (lanl/friendlyNets), a genome-scale metabolic model of Bacteroidales bacterium UBA2930. It holds 3 reactions and 2 genes.
The model file names no subsystems; reactions are grouped by the subsystem or pathway that their identifiers have in BiGG, VMH, KEGG or MetaCyc, so a group may be only a fragment of its pathway.

1. sn-Glycerol-3-phosphate:NADP+ 2-oxidoreductase, EC 1.1.1.94
   NADP + Glycerol-3-phosphate ⇌ NADPH + H+ + Glycerone-phosphate  (cytosol)
   Genes: MDA3822087.1

2. sn-Glycerol-3-phosphate:NAD+ 2-oxidoreductase, EC 1.1.1.8, 1.1.1.94
   NAD + Glycerol-3-phosphate ⇌ NADH + H+ + Glycerone-phosphate  (cytosol)
   Genes: MDA3822087.1

3. sn-Glycerol-3-phosphate:(acceptor) 2-oxidoreductase, EC 1.1.5.3, 1.1.99.5
   FAD + H+ + Glycerol-3-phosphate ⇌ Glycerone-phosphate + FADH2  (cytosol)
   Genes: MDA3821219.1

Genes: MDA3822087.1, MDA3821219.1